One subsystem of 698957.3 (emmamglass/Gardnerella_Pangenome), a genome-scale metabolic model of Gardnerella vaginalis 1500E: 4 reactions and 4 genes.
The model file names no subsystems; reactions are grouped by the subsystem or pathway that their identifiers have in BiGG, VMH, KEGG or MetaCyc, so a group may be only a fragment of its pathway.
Gene identifiers with a prefix, such as gvg:HMPREF0421_20633, appear to be sequence matches in KEGG and can belong to other species.

1. Pyruvate Formate Lyase, EC 2.3.1.54
   CoA + Pyruvate <-> Acetyl-CoA + Formate  (cytosol)
   Genes: gvg:HMPREF0421_20633

2. Glyoxalase Ii, EC 3.1.2.6
   (R)-S-Lactoylglutathione + H2O <-> GSH + D-Lactate + H+  (cytosol)
   Genes: hde:HDEF_2129

3. NTP:pyruvate O2-phosphotransferase, EC 2.7.1.40
   NTP + Pyruvate <-> NDP + Phosphoenolpyruvate + H+  (cytosol)
   Genes: gva:HMPREF0424_0607

4. Phosphoenolpyruvate Carboxylase, EC 4.1.1.31
   H2O + CO2 + Phosphoenolpyruvate <-> Phosphate + Oxaloacetate + H+  (cytosol)
   Genes: gva:HMPREF0424_0018

Subsystem: Pyruvate metabolism